One subsystem of AGORA2 Escherichia coli KTE109, a genome-scale metabolic model of Escherichia coli KTE109, version 2.01: 12 reactions and 23 genes.

1. Alanyl Aminopeptidase (Cys-Gly), EC 3.4.11.1, 3.4.11.2, 3.4.11.23, 3.4.13.-, 3.4.13.18
   L-cysteinylglycine + H2O -> L-cysteine + Glycine  (cytosol)
   Genes: (WIA_RS20535 or WP_001018194.1) or WIA_RS00590 or WIA_RS10010 or WIA_RS16765 or WIA_RS19915 or WIA_RS17490 or (WIA_RS09395 or WP_000133524.1) or (WIA_RS17490 or WIA_RS21710)

2. Gamma-Glutamylcysteine Synthetase, EC 6.3.2.2
   ATP + L-cysteine + L-glutamate -> ADP + gamma-L-Glutamyl-L-cysteine + H+ + phosphate  (cytosol)
   Genes: WP_000611804.1 or WP_001130666.1 or WIA_RS08810

3. Glutathione Synthetase, EC 6.3.2.3
   ATP + gamma-L-Glutamyl-L-cysteine + Glycine -> ADP + Reduced glutathione + H+ + phosphate  (cytosol)
   Genes: WP_000593290.1 or WIA_RS07480

4. Glutathione: 15-HPETE oxidoreductase
   15(S)-HPETE(1-) + 2 Reduced glutathione <-> Oxidized glutathione + H2O + (15S)-15-Hydroxy-5,8,11-cis-13-trans-eicosatetraenoate  (cytosol)
   Genes: WP_001154164.1 or WIA_RS13725

5. glutathione disulfide reductase, EC 1.8.1.7
   2 Reduced glutathione + NADP+ <-> Oxidized glutathione + H+ + NADPH  (cytosol)
   Genes: WIA_RS04645

6. Glutathione Peroxidase, EC 1.11.1.9
   2 Reduced glutathione + Hydrogen peroxide -> Oxidized glutathione + 2 H2O  (cytosol)
   Genes: (WIA_RS13725 or WP_001154164.1) or (WP_001154164.1 or WIA_RS13725)

7. Glutathione:poly(4-glutamyl-cysteinyl)glycine 4-glutamylcysteinyltransferase
   (gamma-Glutamylcysteine)n-glycine + Reduced glutathione <-> [Glu(-Cys)]n+1-Gly + Glycine  (cytosol)
   Genes: WP_000595137.1

8. 5-Oxoproline Amidohydrolase (ATP-Hydrolysing) (Ir), EC 3.5.2.9
   5-oxoprolinate + ATP + 2 H2O -> ADP + L-glutamate + H+ + phosphate  (cytosol)
   Genes: WIA_RS07525 or WP_000105562.1

9. (5-Glutamyl)-peptide:amino-acid 5-glutamyltransferase, EC 2.3.2.2
   L-3-Cyanoalanine + L-glutamate + H+ <-> gamma-Glutamyl-beta-cyanoalanine + H2O  (cytosol)
   Genes: WIA_RS04915

10. (5-Glutamyl)-peptide:amino-acid 5-glutamyltransferase, EC 2.3.2.2
   L-3-Cyanoalanine + L-glutamate + 2 H+ -> gamma-Glutamyl-3-aminopropiononitrile + CO2 + H2O  (cytosol)
   Genes: WIA_RS04915

11. Gamma-glutamyltransferase, EC 2.3.2.2
   L-cysteinylglycine + L-glutamate -> Reduced glutathione + H2O  (cytosol)
   Genes: WIA_RS04915

12. trypanothione:hydroperoxide oxidoreductase
   N1,N8-Bis(glutathionyl)spermidine + Hydroperoxide <-> H2O + ROH + Trypanothione disulfide  (cytosol)
   Genes: WP_001068682.1

Genes: WIA_RS04915, WIA_RS20535, WP_001018194.1, WIA_RS00590, WIA_RS10010, WIA_RS16765, WIA_RS19915, WIA_RS17490, WIA_RS09395, WP_000133524.1, WIA_RS21710, WP_000611804.1, WP_001130666.1, WIA_RS08810, WP_001154164.1, WIA_RS13725, WIA_RS04645, WP_000593290.1, WIA_RS07480, WIA_RS07525, WP_000105562.1, WP_000595137.1, WP_001068682.1

Subsystem: Glutathione metabolism